Pathway: Cationic antimicrobial peptide (CAMP) resistance - Lacticaseibacillus paracasei subsp. paracasei
KEGG pathway lpap01503
Organism: Lacticaseibacillus paracasei subsp. paracasei (Prokaryotes > Bacteria > Bacilli > Lacticaseibacillus)
Derived from the reference map by orthology, which does not show that the pathway is active here.
Class: Human Diseases > Drug resistance: antimicrobial

[Interactions and regulation (reference wiring, genes placed by orthology)]
* LBPC_0722 [dltD] binds LBPC_0720 [dltB].
* LBPC_0721 [dltC] binds D-Alanine.

[Genes]
* LBPC_1461: N-acetylmuramoyl-L-alanine amidase [K01448; EC 3.5.1.28]
* LBPC_2749: serine protease [K04771; EC 3.4.21.107]
* LBPC_0719: D-alanine--D-alanyl carrier protein ligase DltA [K03367; EC 6.1.1.13]
* LBPC_0720: D-alanyl transfer protein DltB [K03739]
* LBPC_0721: D-alanine--poly(phosphoribitol) ligase DltC [K14188; EC 6.1.1.13]
* LBPC_0722: D-alanyl transfer protein DltD [K03740]
* LBPC_2198: conserved hypothetical protein [K14205; EC 2.3.2.3]
